Cardiolipin Biosynthesis CL(i-12:0/i-16:0/i-16:0/25:0) (SMP0569045)

Organism: Bos taurus
Category: Metabolite Pathway / Metabolic
Propagated by homology from SMP0442758

Summary:
Cardiolipin (CL) is an important component of the inner mitochondrial membrane where it constitutes about 20% of the total lipid composition. It is essential for the optimal function of numerous enzymes that are involved in mitochondrial energy metabolism (Wikipedia). Cardiolipin biosynthesis occurs mainly in the mitochondria, but there also exists an alternative synthesis route for CDP-diacylglycerol that takes place in the endoplasmic reticulum. This second route may supplement this pathway. All membrane-localized enzymes are coloured dark green in the image. First, dihydroxyacetone phosphate (or glycerone phosphate) from glycolysis is used by the cytosolic enzyme glycerol-3-phosphate dehydrogenase [NAD(+)] to synthesize sn-glycerol 3-phosphate. Second, the mitochondrial outer membrane enzyme glycerol-3-phosphate acyltransferase esterifies an acyl-group to the sn-1 position of sn-glycerol 3-phosphate to form 1-acyl-sn-glycerol 3-phosphate (lysophosphatidic acid or LPA). Third, the enzyme 1-acyl-sn-glycerol-3-phosphate acyltransferase converts LPA into phosphatidic acid (PA or 1,2-diacyl-sn-glycerol 3-phosphate) by esterifying an acyl-group to the sn-2 position of the glycerol backbone. PA is then transferred to the inner mitochondrial membrane to continue cardiolipin synthesis. Fourth, magnesium-dependent phosphatidate cytidylyltransferase catalyzes the conversion of PA into CDP-diacylglycerol. Fifth, CDP-diacylglycerol--glycerol-3-phosphate 3-phosphatidyltransferase synthesizes phosphatidylglycerophosphate (PGP). Sixth, phosphatidylglycerophosphatase and protein-tyrosine phosphatase dephosphorylates PGP to form phosphatidylglycerol (PG). Last, cardiolipin synthase catalyzes the synthesis of cardiolipin by transferring a phosphatidyl group from a second CDP-diacylglycerol to PG. It requires a divalent metal cation cofactor.

Proteins:
Glycerol-3-phosphate dehydrogenase [NAD(+)], cytoplasmic (GPD1, Q5EA88); Glycerol-3-phosphate dehydrogenase [NAD(+)], cytoplasmic (GPD1, Q2HJE6); Phosphatidate cytidylyltransferase 2 (CDS2, A0JNC1); CDP-diacylglycerol--glycerol-3-phosphate 3-phosphatidyltransferase, mitochondrial (PGS1, Q2KJ28); Glycerol-3-phosphate acyltransferase; 1-Acyl-sn-glycerol-3-phosphate acyltransferase epsilon; Phosphatidylglycerophosphatase and protein-tyrosine phosphatase 1; Cardiolipin synthase

Genes in the diagram:
GPAM, AGPAT4, PTPMT1, CRLS1

Metabolites:
CDP-DG(i-12:0/i-16:0); Coenzyme A; Cytidine monophosphate; Cytidine triphosphate; Dihydroxyacetone phosphate; Glycerol 3-phosphate; Hydrogen Ion; Isododecanoyl-CoA; Isohexadecanoyl-CoA; LysoPA(i-12:0/0:0); NAD; NADH; PA(i-12:0/i-16:0); PG(16:0/16:0); PGP(i-12:0/i-16:0); Phosphate; Pyrophosphate; Water

Reactions among these elements:
1. Dihydroxyacetone phosphate + NADH => Glycerol 3-phosphate + NAD; enzyme: Glycerol-3-phosphate dehydrogenase [NAD(+)], cytoplasmic (GPD1)
2. Isododecanoyl-CoA + Glycerol 3-phosphate => Coenzyme A + LysoPA(i-12:0/0:0); enzyme: Glycerol-3-phosphate acyltransferase
3. LysoPA(i-12:0/0:0) + Isohexadecanoyl-CoA => PA(i-12:0/i-16:0) + Coenzyme A; enzyme: 1-Acyl-sn-glycerol-3-phosphate acyltransferase epsilon
4. Cytidine triphosphate + PA(i-12:0/i-16:0) => Pyrophosphate + CDP-DG(i-12:0/i-16:0); enzyme: Phosphatidate cytidylyltransferase 2
5. CDP-DG(i-12:0/i-16:0) + Glycerol 3-phosphate => PGP(i-12:0/i-16:0) + Cytidine monophosphate; enzyme: CDP-diacylglycerol--glycerol-3-phosphate 3-phosphatidyltransferase, mitochondrial

References:
PMID 16305752, PMID 16276094, PMID 19393038